Histidine metabolism in Helicobacter pylori 83
Subsystem of AGORA2 Helicobacter pylori 83, a genome-scale metabolic model of Helicobacter pylori 83, version 2.01. It holds 4 reactions and 4 genes.
Reactions are grouped by the subsystem they have in other AGORA2 strains.

reaction | equation | compartment | EC | gene rule | PMID
L-histidinol:NAD+ oxidoreductase | L-Histidinol + NAD+ ⇌ H+ + L-Histidinal + NADH | cytoplasm | - | WP_041201486.1 or WP_041201486.1 | -
L-histidinal:NAD+ oxidoreductase | H2O + L-Histidinal + NAD+ → 2 H+ + L-histidine + NADH | cytoplasm | - | WP_041201486.1 or WP_041201486.1 | -
iad[c] amidohydrolase | H2O + Indole-3-acetamide → indole-3-acetate + Ammonium | cytoplasm | 3.5.1.4 | HMPREF0462_RS01710 | -
Imidazolonepropionase | 4-Imidazolone-5-propanoate + H2O → N-Formimidoyl-L-glutamate + H+ | cytoplasm | 3.5.2.7 | HMPREF0462_RS07500 or WP_000604423.1 | -